1196163.3 (emmamglass/PATHGENN): Valine, leucine and isoleucine degradation
Organism: Listeria monocytogenes serotype 1/2b str. 10-0810
14 reactions and 11 genes.
The model file names no subsystems; reactions are grouped by the subsystem or pathway that their identifiers have in BiGG, VMH, KEGG or MetaCyc, so a group may be only a fragment of its pathway.
Gene identifiers with a prefix, such as lmf:LMOf2365_1026, appear to be sequence matches in KEGG and can belong to other species.

1. 3-Hydroxy-2-methylpropanoate:NAD+ oxidoreductase (rxn35544_c), EC 1.1.1.31, 1.1.1.35
   (2R)-3-hydroxy-2-methylpropanoate + NAD <=> (2S)-2-methyl-3-oxopropanoate + NADH + H+  (cytosol)
   Genes: lmf:LMOf2365_1026 or rhj:HZY79_16025 or agg:C1N71_08175

2. Methylmalonate-Semialdehyde Dehydrogenase (Acylating) (rxn35548_c), EC 1.2.1.27
   NAD + CoA + (2S)-2-methyl-3-oxopropanoate <=> NADH + CO2 + Propionyl-CoA  (cytosol)
   Genes: lmot:LMOSLCC2540_0395

3. (S)-3-Hydroxyisobutyryl-CoA hydro-lyase (rxn02949_c), EC 4.2.1.17
   Methacrylyl-CoA + H2O <=> (S)-3-Hydroxyisobutyryl-CoA  (cytosol)
   Genes: dex:HWD60_13890

4. Enoyl-Coa Hydratase, 3-Hydroxyisovaleryl-Coa Forming (rxn35541_c), EC 4.2.1.17
   Dimethylacryloyl-CoA + H2O <=> 3-Hydroxyisovaleryl-CoA  (cytosol)
   Genes: dex:HWD60_13890

5. Unsaturated Acyl-Coa Hydratase (rxn37861_c), EC 4.2.1.17
   2-methyl-3-hydroxy-butyryl-CoA <=> Tiglyl-CoA + H2O  (cytosol)
   Genes: dex:HWD60_13890

6. (R)-Methylmalonyl-Coa Coa-Carbonylmutase (rxn20202_c), EC 5.4.99.2
   L-methylmalonyl-CoA <=> Succinyl-CoA  (cytosol)
   Genes: lis:LIL_20263

7. Valine Transaminase (rxn38055_c), EC 2.6.1.42, 2.6.1.6
   L-Valine + 2-Oxoglutarate <=> L-Glutamate + 3-Methyl-2-oxobutanoate  (cytosol)
   Genes: lmf:LMOf2365_0999

8. Isoleucine Transaminase (rxn38053_c), EC 2.6.1.42
   L-Isoleucine + 2-Oxoglutarate <=> L-Glutamate + 3MOP  (cytosol)
   Genes: lmf:LMOf2365_0999

9. BRANCHED-CHAINAMINOTRANSFERLEU-RXN (rxn38054_c), EC 2.6.1.42, 2.6.1.6, 2.6.1.67
   L-Leucine + 2-Oxoglutarate <=> L-Glutamate + 4MOP  (cytosol)
   Genes: lmf:LMOf2365_0999

10. 3-methyl-2-oxobutanoate dehydrogenase, 4-Methyl-2-oxopentanoate transforming (rxn35554_c), EC 1.2.4.4
   TPP + 4MOP + H+ <=> 3-Methyl-1-hydroxybutyl-TPP + CO2  (cytosol)
   Genes: lmoz:LM1816_15557 or sta:STHERM_c19760 or lmf:LMOf2365_1390

11. 3-methyl-2-oxobutanoate dehydrogenase, 3-Methyl-2-oxopentanoate transforming (rxn35553_c), EC 1.2.4.4
   3MOP + TPP + H+ <=> 2-Methyl-1-hydroxybutyl-TPP + CO2  (cytosol)
   Genes: lmoz:LM1816_15557 or sta:STHERM_c19760 or lmf:LMOf2365_1390

12. 3-methyl-2-oxobutanoate dehydrogenase (rxn35549_c), EC 1.2.4.4
   TPP + H+ + 3-Methyl-2-oxobutanoate <=> CO2 + 2-Methyl-1-hydroxypropyl-TPP  (cytosol)
   Genes: lmoz:LM1816_15557 or sta:STHERM_c19760 or lmf:LMOf2365_1390

13. 3-methyl-2-oxobutanoate dehydrogenase, 2-Methyl-1-hydroxypropyl-ThPP transforming (rxn35551_c), EC 1.2.4.4
   2-Methyl-1-hydroxypropyl-TPP + Lipoamide <=> TPP + S-(2-Methylpropionyl)-dihydrolipoamide  (cytosol)
   Genes: lmoz:LM1816_15557 or sta:STHERM_c19760 or lmf:LMOf2365_1390

14. Dihydrolipoyllysine-Residue (2-Methylpropanoyl)Transferase, Isobutyryl-Coa Forming (rxn35538_c), EC 2.3.1.168
   CoA + S-(2-Methylpropionyl)-dihydrolipoamide <=> Isobutyryl-CoA + Dihydrolipoamide  (cytosol)
   Genes: lmf:LMOf2365_1391